Pentose phosphate pathway in Escherichia coli P0299438 3
Subsystem of AGORA2 Escherichia coli P0299438 3, a genome-scale metabolic model of Escherichia coli P0299438 3, version 2.01. It holds 28 reactions and 22 genes.

- 5-Dehydro-D-gluconate + H+ + NADPH <-> D-gluconate + NADP+ in the cytosol. 5-dehydro-D-gluconate reductase (EC 1.1.1.69), no gene assigned.
- ATP + D-gluconate -> 6-Phospho-D-gluconate + ADP + H+ in the cytosol. gluconokinase (EC 2.7.1.12), encoded by ECP02994383_RS19245.
- 6-Phospho-D-gluconate -> 2-Dehydro-3-deoxy-D-gluconate 6-phosphate + H2O in the cytosol. 6-phosphogluconate dehydratase (EC 4.2.1.12), encoded by 1116038.3.1983_2.peg.
- 2-Dehydro-3-deoxy-D-gluconate 6-phosphate -> Glyceraldehyde 3-phosphate + Pyruvate in the cytosol. 2-dehydro-3-deoxy-phosphogluconate aldolase (EC 4.1.2.14), no gene assigned.
- 2-deoxy-D-ribose 5-phosphate(2-) <-> Acetaldehyde + Glyceraldehyde 3-phosphate in the cytosol. 2-Deoxy-D-ribose-5-phosphate acetaldehyde-lyase (EC 4.1.2.4), encoded by ECP02994383_RS24760.
- Glyceraldehyde 3-phosphate + Sedoheptulose 7-phosphate <-> D-Erythrose 4-phosphate + D-Fructose 6-phosphate in the cytosol. Transaldolase (EC 2.2.1.2), encoded by 1116038.3.2720_41.peg or 1116038.3.4_41.peg.
- Sedoheptulose 1,7-bisphosphate <-> Dihydroxyacetone phosphate + D-Erythrose 4-phosphate in the cytosol. Sedoheptulose 1,7-bisphosphate D-glyceraldehyde-3-phosphate-lyase (EC 4.1.2.13), encoded by ECP02994383_RS16465 or ECP02994383_RS12020.
- D-Erythrose 4-phosphate + D-xylulose 5-phosphate(2-) <-> D-Fructose 6-phosphate + Glyceraldehyde 3-phosphate in the cytosol. Transketolase (EC 2.2.1.1), encoded by 1116038.3.2721_42.peg or 1116038.3.3216_42.peg.
- alpha-D-Ribose 5-phosphate + D-xylulose 5-phosphate(2-) <-> Glyceraldehyde 3-phosphate + Sedoheptulose 7-phosphate in the cytosol. Transketolase (EC 2.2.1.1), encoded by 1116038.3.2721_42.peg or 1116038.3.3216_42.peg.
- ATP + Sedoheptulose 7-phosphate -> ADP + H+ + Sedoheptulose 1,7-bisphosphate in the cytosol. ATPSedoheptulose 7-phosphate 1-phosphotransferase (EC 2.7.1.11), encoded by ECP02994383_RS22175.
- 6-Phospho-D-gluconate + NADP+ -> CO2 + NADPH + D-ribulose 5-phosphate(2-) in the cytosol. Phosphogluconate Dehydrogenase (EC 1.1.1.351, 1.1.1.44), encoded by 1116038.3.2187_18.peg.
- D-ribulose 5-phosphate(2-) <-> D-xylulose 5-phosphate(2-) in the cytosol. Ribulose 5-Phosphate 3-Epimerase (EC 5.1.3.1), encoded by ECP02994383_RS18970.
- alpha-D-Ribose 5-phosphate <-> D-ribulose 5-phosphate(2-) in the cytosol. Ribose-5-Phosphate Isomerase (EC 5.3.1.6), encoded by 1116038.3.4573_40.peg.
- ATP + 2-deoxy-D-ribose -> 2-deoxy-D-ribose 5-phosphate(2-) + ADP + H+ in the cytosol. Deoxyribokinase (EC 2.7.1.15), encoded by ECP02994383_RS03860 or ECP02994383_RS21115.
- 2-Deoxy-D-ribose 1-phosphate <-> 2-deoxy-D-ribose 5-phosphate(2-) in the cytosol. 2-Deoxy-D-Ribose 1-Phosphate 1, 5-Phosphomutase Ec:5.4.2.7, encoded by ECP02994383_RS24770.
- beta-D-glucose 6-phosphate + NADP+ <-> 6-phospho-D-glucono-1,5-lactone + H+ + NADPH in the cytosol. beta-D-Glucose-6-phosphateNADP+ 1-oxoreductase (EC 1.1.1.49), encoded by 1116038.3.1984_46.peg.
- 6-phospho-D-glucono-1,5-lactone + H2O -> 6-Phospho-D-gluconate + H+ in the cytosol. 6-Phosphogluconolactonase (EC 3.1.1.31), encoded by 1116038.3.710_32.peg.
- D-Glucose 6-phosphate + NADP+ -> 6-phospho-D-glucono-1,5-lactone + H+ + NADPH in the cytosol. glucose 6-phosphate dehydrogenase, encoded by 1116038.3.1984_46.peg.
- D-glucose [periplasm] + H2O [periplasm] + Ubiquinone-8 [cytosol] -> D-gluconate [periplasm] + H+ [periplasm] + Ubiquinol-8 [cytosol]. Glucose dehydrogenase (ubiquinone-8 as acceptor), periplasmatic, no gene assigned.
- beta D-glucose + Menaquinone 8 <-> Gluconolactone + Menaquinol 8 in the cytosol. beta-D-Glucose:quinone 1-oxoreductase (menaquinone), encoded by 1116038.3.121_17.peg.
- beta D-glucose + Ubiquinone-8 -> Gluconolactone + Ubiquinol-8 in the cytosol. beta-D-Glucose:quinone 1-oxoreductase (ubiquinone), irreversible, encoded by 1116038.3.121_17.peg.
- 5-Dehydro-D-gluconate + H+ + NADH <-> L-Idonate + NAD+ in the cytosol. L-idonate 5-dehydrogenase (EC 1.1.1.264), no gene assigned.
- alpha-D-Ribose 1-phosphate <-> alpha-D-Ribose 5-phosphate in the cytosol. Phosphopentomutase (EC 5.4.2.-, 5.4.2.2, 5.4.2.7), encoded by ECP02994383_RS24770.
- ATP + alpha-D-Ribose 5-phosphate <-> AMP + H+ + 5-Phospho-alpha-D-ribose 1-diphosphate in the cytosol. Phosphoribosylpyrophosphate Synthetase (EC 2.7.6.1), encoded by ECP02994383_RS06585.
- ATP + D-ribose -> ADP + H+ + alpha-D-Ribose 5-phosphate in the cytosol. Ribokinase (EC 2.7.1.15), encoded by ECP02994383_RS03860 or ECP02994383_RS21115.
- ATP + D-ribulose -> ADP + H+ + D-ribulose 5-phosphate(2-) in the cytosol. D-Ribulokinase (EC 2.7.1.47), encoded by ECP02994383_RS00305.
- ATP + L-Ribulose -> ADP + H+ + L-Ribulose 5-phosphate in the cytosol. L-ribulokinase (L-ribulose) (EC 2.7.1.16), encoded by ECP02994383_RS00305.
- ATP + D-xylulose -> ADP + H+ + D-xylulose 5-phosphate(2-) in the cytosol. Xylulokinase (EC 2.7.1.17), encoded by ECP02994383_RS19960.

Genes: ECP02994383_RS03860, ECP02994383_RS21115, ECP02994383_RS24760, 1116038.3.1983_2.peg, ECP02994383_RS16465, ECP02994383_RS12020, 1116038.3.1984_46.peg, 1116038.3.2187_18.peg, ECP02994383_RS19245, 1116038.3.121_17.peg, ECP02994383_RS22175, 1116038.3.710_32.peg, ECP02994383_RS24770, ECP02994383_RS06585, ECP02994383_RS00305, ECP02994383_RS18970, 1116038.3.4573_40.peg, 1116038.3.2720_41.peg, 1116038.3.4_41.peg, 1116038.3.2721_42.peg, 1116038.3.3216_42.peg, ECP02994383_RS19960